A KEGG organism pathway
Organism: Dietzia sp. DQ12-45-1b (Prokaryotes > Bacteria > Actinomycetota > Dietzia)
The steps and any description are KEGG's general ones. This genome's genes are matched to them by orthology.
Only part of this genome's gene assignments is listed here.

Reactions
* L-Glutamine => Carbamoyl phosphate. 2 ATP + L-Glutamine + HCO3- + H2O <=> 2 ADP + Orthophosphate + L-Glutamate + Carbamoyl phosphate (R00575, EC 6.3.5.5). Catalysed by carbamoyl-phosphate synthase large subunit: GJR88_02675.
* Orotidine 5'-phosphate => UMP. Orotidine 5'-phosphate <=> UMP + CO2 (R00965, EC 4.1.1.23). Catalysed by orotidine-5'-phosphate decarboxylase: GJR88_02672.
* dTMP => dTDP. ATP + dTMP <=> ADP + dTDP (R02094, EC 2.7.4.9). Catalysed by dTMP kinase: GJR88_01481.
* UMP => Uridine. UMP + H2O <=> Uridine + Orthophosphate (R00963, EC 3.1.3.5). Catalysed by 5'-nucleotidase: GJR88_00538.
* dUMP => dUDP. ATP + dUMP <=> ADP + dUDP (R02098, EC 2.7.4.9). Catalysed by dTMP kinase: GJR88_01481.
* dUMP => Deoxyuridine. dUMP + H2O <=> Deoxyuridine + Orthophosphate (R02102, EC 3.1.3.5). Catalysed by 5'-nucleotidase: GJR88_00538.
* dTMP => Thymidine. dTMP + H2O <=> Thymidine + Orthophosphate (R01569, EC 3.1.3.5). Catalysed by 5'-nucleotidase: GJR88_00538.
* CMP => Cytidine. CMP + H2O <=> Cytidine + Orthophosphate (R00511, EC 3.1.3.5). Catalysed by 5'-nucleotidase: GJR88_00538.
* dCMP => Deoxycytidine. dCMP + H2O <=> Deoxycytidine + Orthophosphate (R01664, EC 3.1.3.5). Catalysed by 5'-nucleotidase: GJR88_00538.

Name of this pathway: Pyrimidine metabolism - Dietzia sp. DQ12-45-1b
KEGG pathway did00240
Class: Metabolism > Nucleotide metabolism

Modules complete in this genome
* Pyrimidine deoxyribonucleotide biosynthesis, UDP => dTTP (M00938)
